Citrate cycle (TCA cycle) in an organism or community that the file does not name
Subsystem of bin26.mdl (vicru93/Community-scale-metabolic-modelling-in-AD), a genome-scale metabolic model of an organism or community that the file does not name. It holds 3 reactions and 8 genes.
The model file names no subsystems; reactions are grouped by the subsystem or pathway that their identifiers have in BiGG, VMH, KEGG or MetaCyc, so a group may be only a fragment of its pathway.

- ATP + Pyruvate + H2CO3 <=> ADP + Phosphate + Oxaloacetate + H+ in the cytosol. Pyruvate:carbon-dioxide ligase (ADP-forming) (EC 6.4.1.1), encoded by bin26.fa_assembly.RAST.CDS.130. Rhea 20847, 20845; KEGG R00344; MetaNetX MNXR102391.
- L-Malate <=> H2O + Fumarate in the cytosol. (S)-malate hydro-lyase (fumarate-forming) (EC 4.2.1.2), encoded by bin26.fa_assembly.RAST.CDS.1063_mRNA and bin26.fa_assembly.RAST.CDS.1063. Rhea 12463; KEGG R01082; MetaNetX MNXR99705.
- CoA + 2-Oxoglutarate + 2 Oxidizedferredoxin => CO2 + H+ + Succinyl-CoA + 2 Reducedferredoxin in the cytosol. 2-oxoglutarate:ferredoxin oxidoreductase (decarboxylating) (EC 1.2.7.3), encoded by bin26.fa_assembly.RAST.CDS.1710 and bin26.fa_assembly.RAST.CDS.675 and bin26.fa_assembly.RAST.CDS.1709 and bin26.fa_assembly.RAST.CDS.1711 and bin26.fa_assembly.RAST.CDS.674. KEGG R01197; MetaNetX MNXR106859.

Genes: bin26.fa_assembly.RAST.CDS.130, bin26.fa_assembly.RAST.CDS.1063_mRNA, bin26.fa_assembly.RAST.CDS.1063, bin26.fa_assembly.RAST.CDS.1710, bin26.fa_assembly.RAST.CDS.675, bin26.fa_assembly.RAST.CDS.1709, bin26.fa_assembly.RAST.CDS.1711, bin26.fa_assembly.RAST.CDS.674